# 2-Oxocarboxylic acid metabolism - Tropheryma whipplei TW08/27
KEGG pathway tws01210
Organism: Tropheryma whipplei TW08/27 (Prokaryotes > Bacteria > Actinomycetota > Tropheryma)
Projected from a reference pathway through KEGG orthologs, so not all of it need apply to this organism.
Class: Pathway map

[Valine/isoleucine biosynthesis, pyruvate => valine / 2-oxobutanoate => isoleucine (module M00019, complete in this genome)]
1) Pyruvate => (S)-2-Acetolactate. (S)-2-Acetolactate + CO2 <=> 2 Pyruvate (R00226, EC 2.2.1.6). Catalysed by acetolactate synthase I/II/III large subunit: ilvB (TW567); acetolactate synthase I/III small subunit: ilvN (TW566).
2) (S)-2-Acetolactate <=> 3-Hydroxy-3-methyl-2-oxobutanoic acid (R05071, EC 1.1.1.86). Catalysed by ketol-acid reductoisomerase: ilvC (TW565).
3) 3-Hydroxy-3-methyl-2-oxobutanoic acid => (R)-2,3-Dihydroxy-3-methylbutanoate. (R)-2,3-Dihydroxy-3-methylbutanoate + NADP+ <=> 3-Hydroxy-3-methyl-2-oxobutanoic acid + NADPH + H+ (R04440, EC 1.1.1.86). Catalysed by ketol-acid reductoisomerase: ilvC.
- Alternative to steps 2-3: (S)-2-Acetolactate => (R)-2,3-Dihydroxy-3-methylbutanoate. (R)-2,3-Dihydroxy-3-methylbutanoate + NADP+ <=> (S)-2-Acetolactate + NADPH + H+ (R04439, EC 1.1.1.86). Catalysed by ketol-acid reductoisomerase: ilvC.
4) (R)-2,3-Dihydroxy-3-methylbutanoate => 3-Methyl-2-oxobutanoic acid. (R)-2,3-Dihydroxy-3-methylbutanoate <=> 3-Methyl-2-oxobutanoic acid + H2O (R04441, EC 4.2.1.9). Catalysed by dihydroxy-acid dehydratase: ilvD (TW568).
5) 3-Methyl-2-oxobutanoic acid <=> L-Valine. L-Valine + 2-Oxoglutarate <=> 3-Methyl-2-oxobutanoic acid + L-Glutamate (R01214, EC 2.6.1.42). Catalysed by branched-chain amino acid aminotransferase: ilvE (TW564).
6) New starting compound: 2-Oxobutanoate => (S)-2-Aceto-2-hydroxybutanoate. Pyruvate + 2-Oxobutanoate <=> (S)-2-Aceto-2-hydroxybutanoate + CO2 (R08648, EC 2.2.1.6). Catalysed by acetolactate synthase I/II/III large subunit: ilvB; acetolactate synthase I/III small subunit: ilvN.
7) (S)-2-Aceto-2-hydroxybutanoate <=> (R)-3-Hydroxy-3-methyl-2-oxopentanoate (R05069, EC 1.1.1.86). Catalysed by ketol-acid reductoisomerase: ilvC.
8) (R)-3-Hydroxy-3-methyl-2-oxopentanoate => (R)-2,3-Dihydroxy-3-methylpentanoate. (R)-2,3-Dihydroxy-3-methylpentanoate + NADP+ <=> (R)-3-Hydroxy-3-methyl-2-oxopentanoate + NADPH + H+ (R05068, EC 1.1.1.86). Catalysed by ketol-acid reductoisomerase: ilvC.
9) (R)-2,3-Dihydroxy-3-methylpentanoate => (S)-3-Methyl-2-oxopentanoic acid. (R)-2,3-Dihydroxy-3-methylpentanoate <=> (S)-3-Methyl-2-oxopentanoic acid + H2O (R05070, EC 4.2.1.9). Catalysed by dihydroxy-acid dehydratase: ilvD.
10) (S)-3-Methyl-2-oxopentanoic acid <=> L-Isoleucine. L-Isoleucine + 2-Oxoglutarate <=> (S)-3-Methyl-2-oxopentanoic acid + L-Glutamate (R02199, EC 2.6.1.42). Catalysed by branched-chain amino acid aminotransferase: ilvE.

[Further reactions]
- L-Aspartate => 4-Phospho-L-aspartate. ATP + L-Aspartate <=> ADP + 4-Phospho-L-aspartate (R00480, EC 2.7.2.4). Catalysed by aspartate kinase: lysC (TW725).
- 4-Phospho-L-aspartate => L-Aspartate 4-semialdehyde. L-Aspartate 4-semialdehyde + Orthophosphate + NADP+ <=> 4-Phospho-L-aspartate + NADPH + H+ (R02291, EC 1.2.1.11). Catalysed by aspartate-semialdehyde dehydrogenase: asd (TW724).
- 2-Oxoglutarate => Succinyl-CoA. 2-Oxoglutarate + CoA + NAD+ <=> Succinyl-CoA + CO2 + NADH + H+ (R08549, EC 1.2.1.105). Catalysed by dihydrolipoyl dehydrogenase: acoL (TW260).
- 2-Oxoadipate => Glutaryl-CoA. 2-Oxoadipate + CoA + NAD+ <=> Glutaryl-CoA + CO2 + NADH + H+ (R01933, EC 1.2.1.-). Catalysed by dihydrolipoyl dehydrogenase: acoL.
- Pyruvate => Acetyl-CoA. Pyruvate + CoA + NAD+ <=> Acetyl-CoA + CO2 + NADH + H+ (R00209, EC 1.2.1.104). Catalysed by pyruvate dehydrogenase E1 component: aceE (TW515); dihydrolipoyl dehydrogenase: acoL; pyruvate dehydrogenase E2 component (dihydrolipoyllysine-residue acetyltransferase): TW259.
- 3-Methyl-2-oxobutanoic acid => 2-Methylpropanoyl-CoA. 3-Methyl-2-oxobutanoic acid + CoA + NAD+ <=> 2-Methylpropanoyl-CoA + CO2 + NADH + H+ (R01210, EC 1.2.1.25). Catalysed by 2-oxoisovalerate dehydrogenase E1 component subunit alpha: pdhA (TW799); 2-oxoisovalerate dehydrogenase E1 component subunit beta: pdhB (TW798); dihydrolipoyl dehydrogenase: acoL; 2-oxoisovalerate dehydrogenase E2 component (dihydrolipoyl transacylase): pdhC (TW797).
- 2-Oxobutanoate <=> (S)-2-Aminobutanoate. (S)-2-Aminobutanoate + 2-Oxoglutarate <=> 2-Oxobutanoate + L-Glutamate (R10991, EC 2.6.1.42). Catalysed by branched-chain amino acid aminotransferase: ilvE.
- (S)-3-Methyl-2-oxopentanoic acid => (S)-2-Methylbutanoyl-CoA. (S)-3-Methyl-2-oxopentanoic acid + CoA + NAD+ <=> (S)-2-Methylbutanoyl-CoA + CO2 + NADH + H+ (R03171, EC 1.2.1.25). Catalysed by 2-oxoisovalerate dehydrogenase E1 component subunit alpha: pdhA; 2-oxoisovalerate dehydrogenase E1 component subunit beta: pdhB; dihydrolipoyl dehydrogenase: acoL; 2-oxoisovalerate dehydrogenase E2 component (dihydrolipoyl transacylase): pdhC.
- 4-Methyl-2-oxopentanoate <=> L-Leucine. L-Leucine + 2-Oxoglutarate <=> 4-Methyl-2-oxopentanoate + L-Glutamate (R01090, EC 2.6.1.42). Catalysed by branched-chain amino acid aminotransferase: ilvE.
- 4-Methyl-2-oxopentanoate => 3-Methylbutanoyl-CoA. 4-Methyl-2-oxopentanoate + CoA + NAD+ <=> 3-Methylbutanoyl-CoA + CO2 + NADH + H+ (R01651, EC 1.2.1.25). Catalysed by 2-oxoisovalerate dehydrogenase E1 component subunit alpha: pdhA; 2-oxoisovalerate dehydrogenase E1 component subunit beta: pdhB; dihydrolipoyl dehydrogenase: acoL; 2-oxoisovalerate dehydrogenase E2 component (dihydrolipoyl transacylase): pdhC.
- Links 2-Oxo-5-methylthiopentanoic acid and Homomethionine. 2-Oxo-5-methylthiopentanoic acid + L-Amino acid <=> Homomethionine + 2-Oxo acid (R08622, EC 2.6.1.-). Catalysed by branched-chain amino acid aminotransferase: ilvE.
- Links 2-Oxo-6-methylthiohexanoic acid and Dihomomethionine. 2-Oxo-6-methylthiohexanoic acid + L-Amino acid <=> Dihomomethionine + 2-Oxo acid (R08626, EC 2.6.1.-). Catalysed by branched-chain amino acid aminotransferase: ilvE.

[Modules complete in this genome]
- Valine/isoleucine biosynthesis, pyruvate => valine / 2-oxobutanoate => isoleucine (M00019)
- Pyruvate oxidation, pyruvate => acetyl-CoA (M00307)
